Metabolic pathways - Yokenella regensburgei (part 8 of 10)
KEGG pathway yre01100
Organism: Yokenella regensburgei (Prokaryotes > Bacteria > Enterobacteria > Yokenella)
Projected from a reference pathway through KEGG orthologs, so not all of it need apply to this organism.

[Further reactions]
Dihydrofolate <=> Folate. Dihydrofolate + NADP+ <=> Folate + NADPH + H+ (R02236, EC 1.5.1.3). Catalysed by dihydrofolate reductase: folA; dihydrofolate reductase (trimethoprim resistance protein): HEC60_24120.
Thiosulfate <=> Sulfite. Thiosulfate + Cyanide ion <=> Sulfite + Thiocyanate (R01931, EC 2.8.1.1). Catalysed by thiosulfate/3-mercaptopyruvate sulfurtransferase: sseA; thiosulfate sulfurtransferase: glpE (HEC60_16510).
P1,P4-Bis(5'-adenosyl)tetraphosphate <=> ADP. P1,P4-Bis(5'-adenosyl)tetraphosphate + H2O <=> 2 ADP (R00125, EC 3.6.1.41). Catalysed by bis(5'-nucleosyl)-tetraphosphatase (symmetrical): apaH (HEC60_21440).
AMP <=> Adenine. AMP + H2O <=> Adenine + D-Ribose 5-phosphate (R00182, EC 3.2.2.4). Catalysed by AMP nucleosidase: HEC60_09405; pyrimidine/purine-5'-nucleotide nucleosidase: ppnN (HEC60_13610).
Adenosine <=> Adenine. Adenosine + Orthophosphate <=> Adenine + alpha-D-Ribose 1-phosphate (R01561, EC 2.4.2.1). Catalysed by purine-nucleoside phosphorylase: xapA; purine-nucleoside phosphorylase: deoD; purine-nucleoside/S-methyl-5'-thioadenosine phosphorylase / adenosine deaminase: pgeF; purine/pyrimidine-nucleoside phosphorylase: ppnP.
AMP <=> Adenine. AMP + Diphosphate <=> Adenine + 5-Phospho-alpha-D-ribose 1-diphosphate (R00190, EC 2.4.2.7). Catalysed by adenine phosphoribosyltransferase: apt (HEC60_23380).
ATP <=> AMP. ATP + H2O <=> AMP + Diphosphate (R00087, EC 3.6.1.9). Catalysed by nucleoside triphosphate diphosphatase: mazG.
ATP <=> 3',5'-Cyclic AMP. ATP <=> 3',5'-Cyclic AMP + Diphosphate (R00089, EC 4.6.1.1). Catalysed by adenylate cyclase, class 1: cyaA.
3',5'-Cyclic AMP <=> AMP. 3',5'-Cyclic AMP + H2O <=> AMP (R00191, EC 3.1.4.53). Catalysed by 3',5'-cyclic-AMP phosphodiesterase: cpdA (HEC60_14670).
dATP <=> dADP. dATP + Pyruvate <=> dADP + Phosphoenolpyruvate (R01138, EC 2.7.1.40). Catalysed by pyruvate kinase: pykF, pyk.
dADP <=> dAMP. ATP + dAMP <=> ADP + dADP (R01547, EC 2.7.4.3). Catalysed by adenylate kinase: adk.
dAMP <=> Deoxyadenosine. dAMP + H2O <=> Deoxyadenosine + Orthophosphate (R02088, EC 3.1.3.5, 3.1.3.89). Catalysed by 5'-nucleotidase: nagD; 5'/3'-nucleotidase: surE; 5'-deoxynucleotidase: yfbR; 5'-nucleotidase / UDP-sugar diphosphatase: HEC60_23430.
Deoxyadenosine <=> Deoxyinosine. Deoxyadenosine + H2O <=> Deoxyinosine + Ammonia (R02556, EC 3.5.4.4). Catalysed by adenosine deaminase: add.
Deoxyadenosine <=> Adenine. Deoxyadenosine + Orthophosphate <=> Adenine + 2-Deoxy-D-ribose 1-phosphate (R02557, EC 2.4.2.1). Catalysed by purine-nucleoside phosphorylase: xapA; purine-nucleoside phosphorylase: deoD.
Methanesulfonic acid <=> Sulfite. Methanesulfonic acid + Reduced FMN + Oxygen <=> FMN + Sulfite + H2O + Formaldehyde (R10206, EC 1.14.14.34, 1.14.14.5). Catalysed by FMN reductase: ssuE (HEC60_01855); alkanesulfonate monooxygenase: ssuD (HEC60_01845).
Dimethyl sulfide <=> Dimethyl sulfoxide. Dimethyl sulfide + Menaquinone + H2O <=> Dimethyl sulfoxide + Menaquinol (R09501, EC 1.8.5.3). Catalysed by anaerobic dimethyl sulfoxide reductase subunit A: dmsA (HEC60_01640); anaerobic dimethyl sulfoxide reductase subunit B: dmsB (HEC60_01645); anaerobic dimethyl sulfoxide reductase subunit C: HEC60_01650.
L-Methionine <=> Methanethiol. L-Methionine + H2O <=> Methanethiol + Ammonia + 2-Oxobutanoate (R00654, EC 4.4.1.11). Catalysed by methionine-gamma-lyase: megL (HEC60_16980).
L-Methionine <=> L-Methionine S-oxide. L-Methionine + Thioredoxin disulfide + H2O <=> L-Methionine S-oxide + Thioredoxin (R02025, EC 1.8.4.14). Catalysed by L-methionine (R)-S-oxide reductase: HEC60_07790.
Cob(I)yrinate a,c diamide <=> Adenosyl cobyrinate a,c diamide. Cob(I)yrinate a,c diamide + ATP <=> Adenosyl cobyrinate a,c diamide + Triphosphate (R05220, EC 2.5.1.17). Catalysed by cob(I)alamin adenosyltransferase: cobO.
1-(5'-Phosphoribosyl)-5-amino-4-imidazolecarboxamide <=> 5-Amino-4-imidazolecarboxyamide. 1-(5'-Phosphoribosyl)-5-amino-4-imidazolecarboxamide + Diphosphate <=> 5-Amino-4-imidazolecarboxyamide + 5-Phospho-alpha-D-ribose 1-diphosphate (R04378, EC 2.4.2.7). Catalysed by adenine phosphoribosyltransferase: apt.
IMP <=> Inosine. ATP + Inosine <=> ADP + IMP (R01131, EC 2.7.1.73). Catalysed by inosine kinase: HEC60_23415.
Hypoxanthine <=> Adenine. Adenine + H2O <=> Hypoxanthine + Ammonia (R01244, EC 3.5.4.2). Catalysed by adenine deaminase: adeD (HEC60_01105), HEC60_10150.
Hypoxanthine <=> Deoxyinosine. Deoxyinosine + Orthophosphate <=> Hypoxanthine + 2-Deoxy-D-ribose 1-phosphate (R02748, EC 2.4.2.1). Catalysed by purine-nucleoside phosphorylase: xapA; purine-nucleoside phosphorylase: deoD.
IMP <=> Hypoxanthine. IMP + Diphosphate <=> Hypoxanthine + 5-Phospho-alpha-D-ribose 1-diphosphate (R01132, EC 2.4.2.8). Catalysed by hypoxanthine phosphoribosyltransferase: hpt.
IMP <=> GMP. IMP + Ammonia + NADP+ <=> GMP + NADPH + H+ (R01134, EC 1.7.1.7). Catalysed by GMP reductase: HEC60_21700.
Dimethylallyl diphosphate <=> tRNA containing 6-isopentenyladenosine. Dimethylallyl diphosphate + tRNA adenine <=> Diphosphate + tRNA containing 6-isopentenyladenosine (R01122, EC 2.5.1.75). Catalysed by tRNA dimethylallyltransferase: miaA (HEC60_19840).
3-Methyl-2-oxobutanoic acid <=> L-Valine. L-Valine + Pyruvate <=> 3-Methyl-2-oxobutanoic acid + L-Alanine (R01215, EC 2.6.1.66). Catalysed by valine--pyruvate aminotransferase: avtA (HEC60_17170); alanine-synthesizing transaminase: alaA.
2-Oxobutanoate <=> Propanoyl-CoA. 2-Oxobutanoate + CoA <=> Propanoyl-CoA + Formate (R06987, EC 2.3.1.54). Catalysed by formate C-acetyltransferase: pflB.
alpha-D-Glucose <=> D-Fructose (R00878, EC 5.3.1.5). Catalysed by xylose isomerase: xylA (HEC60_17135).
D-Fructose <=> D-Fructose 6-phosphate. ATP + D-Fructose <=> ADP + D-Fructose 6-phosphate (R00760, EC 2.7.1.4). Catalysed by fructokinase: HEC60_22450, mak (HEC60_22785).
D-Fructose 1-phosphate <=> Glycerone phosphate. D-Fructose 1-phosphate <=> Glycerone phosphate + D-Glyceraldehyde (R02568, EC 4.1.2.13). Catalysed by fructose-bisphosphate aldolase, class II: fbaA; fructose-bisphosphate aldolase, class I: fbaB.
D-Fructose 1-phosphate <=> D-Fructose 1,6-bisphosphate. ATP + D-Fructose 1-phosphate <=> ADP + D-Fructose 1,6-bisphosphate (R13203, EC 2.7.1.56). Catalysed by 1-phosphofructokinase: fruK (HEC60_10380).
D-Mannose <=> D-Mannose 6-phosphate. Protein N(pi)-phospho-L-histidine + D-Mannose <=> Protein histidine + D-Mannose 6-phosphate (R02630, EC 2.7.1.191). Catalysed by mannose PTS system EIIA component: HEC60_21390; mannose PTS system EIIAB component: manX (HEC60_04520), HEC60_06020; mannose PTS system EIIC component: manY (HEC60_04515), HEC60_06030, HEC60_21380; mannose PTS system EIID component: HEC60_04510, HEC60_06025.
D-Fructose <=> D-Fructose 1-phosphate. Protein N(pi)-phospho-L-histidine + D-Fructose <=> Protein histidine + D-Fructose 1-phosphate (R03232, EC 2.7.1.202). Catalysed by fructose PTS system EIIBC or EIIC component: fruA (HEC60_10375).
alpha-D-Glucose <=> beta-D-Glucose (R01602, EC 5.1.3.3). Catalysed by aldose 1-epimerase: galM, HEC60_12020.
beta-D-Glucose <=> beta-D-Glucose 6-phosphate. ATP + beta-D-Glucose <=> ADP + beta-D-Glucose 6-phosphate (R01600, EC 2.7.1.2). Catalysed by glucokinase: glk.
alpha-D-Glucose 6-phosphate <=> alpha-D-Glucose. Protein N(pi)-phospho-L-histidine + D-Glucose <=> Protein histidine + alpha-D-Glucose 6-phosphate (R02738, EC 2.7.1.199). Catalysed by sugar PTS system EIIA component: crr (HEC60_11435); glucose PTS system EIICB or EIICBA component: ptsG (HEC60_02835); maltose/glucose PTS system EIICB component: HEC60_06370, HEC60_13540, malX (HEC60_15175); glucose PTS system EIICBA or EIICB component: HEC60_23555.
CTP <=> CMP. CTP + H2O <=> CMP + Diphosphate (R00515, EC 3.6.1.65, 3.6.1.9, 3.6.1.-). Catalysed by nucleoside triphosphate diphosphatase: mazG; nucleoside triphosphate pyrophosphatase: HEC60_15715; (d)CTP diphosphatase: HEC60_04120.
CMP <=> Cytosine. CMP + H2O <=> Cytosine + D-Ribose 5-phosphate (R00510, EC 3.2.2.10). Catalysed by pyrimidine/purine-5'-nucleotide nucleosidase: ppnN.
CMP <=> Cytidine. CMP + H2O <=> Cytidine + Orthophosphate (R00511, EC 3.1.3.5, 3.1.3.-). Catalysed by 5'-nucleotidase: nagD; 5'/3'-nucleotidase: surE; pyrimidine 5'-nucleotidase: yjjG (HEC60_21095); 5'-nucleotidase / UDP-sugar diphosphatase: HEC60_23430.
Cytidine <=> Uridine. Cytidine + H2O <=> Uridine + Ammonia (R01878, EC 3.5.4.5). Catalysed by cytidine deaminase: cdd (HEC60_10290).
Uridine <=> Uracil. Uridine + H2O <=> Uracil + D-Ribose (R01080, EC 3.2.2.3, 3.2.2.8). Catalysed by non-specific riboncleoside hydrolase: rihC (HEC60_21360).
Uracil <=> Cytosine. Cytosine + H2O <=> Uracil + Ammonia (R00974, EC 3.5.4.1). Catalysed by cytosine/creatinine deaminase: HEC60_16310.
Cytidine <=> Cytosine. Cytidine + H2O <=> Cytosine + D-Ribose (R02137, EC 3.2.2.8). Catalysed by non-specific riboncleoside hydrolase: rihC.
Cytidine <=> Cytosine. Cytidine + Orthophosphate <=> Cytosine + alpha-D-Ribose 1-phosphate (R02296, EC 2.4.2.2). Catalysed by purine/pyrimidine-nucleoside phosphorylase: ppnP.
CMP <=> Cytidine. ATP + Cytidine <=> ADP + CMP (R00513, EC 2.7.1.48). Catalysed by uridine kinase: udk (HEC60_09990).
CMP <=> Cytidine. UTP + Cytidine <=> UDP + CMP (R00516). Catalysed by uridine kinase: udk.
CMP <=> Cytidine. GTP + Cytidine <=> GDP + CMP (R00517, EC 2.7.1.48). Catalysed by uridine kinase: udk.
CMP <=> Cytidine. dATP + Cytidine <=> dADP + CMP (R01548). Catalysed by uridine kinase: udk.
CMP <=> Cytidine. dGTP + Cytidine <=> dGDP + CMP (R02091). Catalysed by uridine kinase: udk.
CMP <=> Cytidine. dCTP + Cytidine <=> dCDP + CMP (R02371). Catalysed by uridine kinase: udk.
CMP <=> Cytidine. dUTP + Cytidine <=> dUDP + CMP (R02372). Catalysed by uridine kinase: udk.
CDP <=> CMP. ATP + CMP <=> ADP + CDP (R00512, EC 2.7.4.25). Catalysed by CMP/dCMP kinase: cmk (HEC60_01695).
dCTP <=> dCMP. dCTP + H2O <=> dCMP + Diphosphate (R01668, EC 3.6.1.65). Catalysed by (d)CTP diphosphatase: HEC60_04120.
dCTP <=> dUTP. dCTP + H2O <=> dUTP + Ammonia (R02325, EC 3.5.4.13). Catalysed by dCTP deaminase: dcd (HEC60_09985).
dUDP <=> dUMP. ATP + dUMP <=> ADP + dUDP (R02098, EC 2.7.4.9). Catalysed by dTMP kinase: HEC60_02820.
D-Lysine <=> Cadaverine. D-Lysine <=> Cadaverine + CO2 (R12305, EC 4.1.1.116). Catalysed by D-ornithine/D-lysine decarboxylase: HEC60_10965.
Cadaverine <=> 5-Aminopentanal. Cadaverine + H2O + Oxygen <=> 5-Aminopentanal + Ammonia + Hydrogen peroxide (R06740, EC 1.4.3.21). Catalysed by primary-amine oxidase: tynA (HEC60_05130).
L-Serine <=> D-Serine (R00589, EC 5.1.1.10). Catalysed by amino-acid racemase: HEC60_13805.
L-Serine <=> Dehydroalanine. L-Serine <=> Dehydroalanine + H2O (R00590, EC 4.3.1.17). Catalysed by L-serine dehydratase: sdaA, HEC60_13620, tdcG.
L-Serine <=> L-Cysteine. L-Serine + Hydrogen sulfide <=> L-Cysteine + H2O (R00891, EC 4.2.1.22). Catalysed by cystathionine beta-synthase: HEC60_14845.
L-Serine <=> 5,10-Methylenetetrahydromethanopterin. L-Serine + 5,6,7,8-Tetrahydromethanopterin <=> 5,10-Methylenetetrahydromethanopterin + Glycine + H2O (R09099, EC 2.1.2.1). Catalysed by glycine hydroxymethyltransferase: HEC60_12075.
Chitin <=> N-Acetyl-D-glucosamine. Chitin + H2O <=> N-Acetyl-D-glucosamine + Chitin (R01206, EC 3.2.1.14). Catalysed by chitinase: HEC60_04030, HEC60_05390, HEC60_16170.
Chitin <=> Chitobiose. Chitin + H2O <=> Chitobiose + Chitin (R02334, EC 3.2.1.14). Catalysed by chitinase: HEC60_04030, HEC60_05390, HEC60_16170.
Chitobiose <=> N-Acetyl-D-glucosamine. Chitobiose + H2O <=> 2 N-Acetyl-D-glucosamine (R00022, EC 3.2.1.52). Catalysed by beta-N-acetylhexosaminidase: nagZ (HEC60_02860); hexosaminidase: HEC60_20250.
Uroporphyrinogen I <=> Coproporphyrinogen I. Uroporphyrinogen I <=> Coproporphyrinogen I + 4 CO2 (R04972, EC 4.1.1.37). Catalysed by uroporphyrinogen decarboxylase: hemE.
Heme <=> Heme O. Heme + H2O + trans,trans-Farnesyl diphosphate <=> Heme O + Diphosphate (R07411, EC 2.5.1.141). Catalysed by heme o synthase: cyoE (HEC60_22980).
Hydroxyproline <=> L-1-Pyrroline-3-hydroxy-5-carboxylate. Hydroxyproline + NAD+ <=> L-1-Pyrroline-3-hydroxy-5-carboxylate + NADH + H+ (R03291, EC 1.5.1.2). Catalysed by pyrroline-5-carboxylate reductase: proC.
Hydroxyproline <=> L-1-Pyrroline-3-hydroxy-5-carboxylate. Hydroxyproline + NADP+ <=> L-1-Pyrroline-3-hydroxy-5-carboxylate + NADPH + H+ (R03293, EC 1.5.1.2). Catalysed by pyrroline-5-carboxylate reductase: proC.
alpha-D-Ribose 1-phosphate <=> D-Ribose 5-phosphate (R01057, EC 5.4.2.2, 5.4.2.7). Catalysed by phosphoglucomutase: pgm; phosphopentomutase: deoB (HEC60_21145).
UMP <=> UTP. UTP + H2O <=> UMP + Diphosphate (R00662, EC 3.6.1.9, 3.6.1.-). Catalysed by nucleoside triphosphate diphosphatase: mazG; nucleoside triphosphate pyrophosphatase: HEC60_15715; UTP pyrophosphatase: HEC60_14985.
UMP <=> Uridine. UMP + H2O <=> Uridine + Orthophosphate (R00963, EC 3.1.3.5, 3.1.3.-). Catalysed by 5'-nucleotidase: nagD; 5'/3'-nucleotidase: surE; pyrimidine 5'-nucleotidase: yjjG; 5'-nucleotidase / UDP-sugar diphosphatase: HEC60_23430.
UMP <=> Uracil. UMP + Diphosphate <=> Uracil + 5-Phospho-alpha-D-ribose 1-diphosphate (R00966, EC 2.4.2.9). Catalysed by uracil phosphoribosyltransferase: upp (HEC60_11805).
UMP <=> Uridine. UTP + Uridine <=> UDP + UMP (R00967). Catalysed by uridine kinase: udk.
UMP <=> Uridine. GTP + Uridine <=> GDP + UMP (R00968, EC 2.7.1.48). Catalysed by uridine kinase: udk.
UMP <=> Uridine. ITP + Uridine <=> IDP + UMP (R00970). Catalysed by uridine kinase: udk.
UMP <=> Uridine. dGTP + Uridine <=> dGDP + UMP (R01880). Catalysed by uridine kinase: udk.
UMP <=> Uridine. dTTP + Uridine <=> dTDP + UMP (R02097). Catalysed by uridine kinase: udk.
UMP <=> Uridine. dCTP + Uridine <=> dCDP + UMP (R02327). Catalysed by uridine kinase: udk.
UMP <=> Uridine. dUTP + Uridine <=> dUDP + UMP (R02332). Catalysed by uridine kinase: udk.
UMP <=> Uracil. UMP + H2O <=> Uracil + D-Ribose 5-phosphate (R12955, EC 3.2.2.10). Catalysed by pyrimidine/purine-5'-nucleotide nucleosidase: ppnN.
Riboflavin <=> FMN. FMN + H2O <=> Riboflavin + Orthophosphate (R00548, EC 3.1.3.102, 3.1.3.2). Catalysed by acid phosphatase (class B): aphA (HEC60_19400); acid phosphatase (class A): HEC60_04095; FMN hydrolase / 5-amino-6-(5-phospho-D-ribitylamino)uracil phosphatase: HEC60_01340; FMN hydrolase / 5-amino-6-(5-phospho-D-ribitylamino)uracil phosphatase: yigB.
Thiamin diphosphate <=> Thiamin monophosphate. Thiamin diphosphate + H2O <=> Thiamin monophosphate + Orthophosphate (R00615, EC 3.6.1.-). Catalysed by ribosome biogenesis GTPase / thiamine phosphate phosphatase: rsgA.
Thiamin diphosphate <=> Thiamin triphosphate. Thiamin diphosphate + ADP <=> Thiamin triphosphate + AMP (R11319, EC 2.7.4.3). Catalysed by adenylate kinase: adk.
Inositol 1-phosphate <=> myo-Inositol. Inositol 1-phosphate + H2O <=> myo-Inositol + Orthophosphate (R01185, EC 3.1.3.25). Catalysed by myo-inositol-1(or 4)-monophosphatase: suhB.
myo-Inositol <=> 2,4,6/3,5-Pentahydroxycyclohexanone. myo-Inositol + NAD+ <=> 2,4,6/3,5-Pentahydroxycyclohexanone + NADH + H+ (R01183, EC 1.1.1.18). Catalysed by myo-inositol 2-dehydrogenase / D-chiro-inositol 1-dehydrogenase: iolG (HEC60_12925).
2,4,6/3,5-Pentahydroxycyclohexanone <=> 3D-3,5/4-Trihydroxycyclohexane-1,2-dione. 2,4,6/3,5-Pentahydroxycyclohexanone <=> 3D-3,5/4-Trihydroxycyclohexane-1,2-dione + H2O (R02782, EC 4.2.1.44). Catalysed by inosose dehydratase: iolE (HEC60_12895).
3D-3,5/4-Trihydroxycyclohexane-1,2-dione <=> 5-Deoxy-D-glucuronate. 3D-3,5/4-Trihydroxycyclohexane-1,2-dione + H2O <=> 5-Deoxy-D-glucuronate (R08603, EC 3.7.1.22). Catalysed by 3D-(3,5/4)-trihydroxycyclohexane-1,2-dione acylhydrolase (decyclizing): iolD (HEC60_12930).
5-Deoxy-D-glucuronate <=> 2-Deoxy-5-keto-D-gluconic acid (R08503, EC 5.3.1.30). Catalysed by 5-deoxy-glucuronate isomerase: iolB (HEC60_12890).
Menaquinone <=> Menaquinol. Menaquinone + H+ + NADH <=> Menaquinol + NAD+ (R02964, EC 1.6.5.2). Catalysed by NAD(P)H dehydrogenase (quinone): wrbA (HEC60_02445); NAD(P)H dehydrogenase (quinone): HEC60_20020.
2-Polyprenyl-6-methoxyphenol <=> 2-Polyprenyl-6-methoxy-1,4-benzoquinone. 2-Polyprenyl-6-methoxyphenol + Oxygen <=> 2-Polyprenyl-6-methoxy-1,4-benzoquinone + H2O (R08773, EC 1.14.13.-). Catalysed by 2-octaprenyl-6-methoxyphenol hydroxylase: ubiH.
2-Polyprenyl-6-methoxy-1,4-benzoquinone <=> 2-Polyprenyl-3-methyl-6-methoxy-1,4-benzoquinone. 2-Polyprenyl-6-methoxy-1,4-benzoquinone + S-Adenosyl-L-methionine <=> 2-Polyprenyl-3-methyl-6-methoxy-1,4-benzoquinone + S-Adenosyl-L-homocysteine (R08774). Catalysed by demethylmenaquinone methyltransferase / 2-methoxy-6-polyprenyl-1,4-benzoquinol methylase: ubiE.
2-Polyprenyl-3-methyl-6-methoxy-1,4-benzoquinone <=> 2-Polyprenyl-3-methyl-5-hydroxy-6-methoxy-1,4-benzoquinone. 2-Polyprenyl-3-methyl-6-methoxy-1,4-benzoquinone + Reduced acceptor + Oxygen <=> 2-Polyprenyl-3-methyl-5-hydroxy-6-methoxy-1,4-benzoquinone + Acceptor + H2O (R08775, EC 1.14.13.-). Catalysed by 3-demethoxyubiquinol 3-hydroxylase: ubiF.
Links Ubiquinol and Ubiquinone. 2 Ubiquinol + Oxygen + 4 H+ <=> 2 Ubiquinone + 2 H2O + 4 H+ (R11325, EC 7.1.1.7). Catalysed by cytochrome bd ubiquinol oxidase subunit I: cydA (HEC60_00770), HEC60_05405; cytochrome bd ubiquinol oxidase subunit II: cydB (HEC60_00775), cydB (HEC60_05400).
Links Ubiquinol and Ubiquinone. 2 Ubiquinol + Oxygen + 8 H+ <=> 2 Ubiquinone + 2 H2O + 8 H+ (R11335, EC 7.1.1.3). Catalysed by cytochrome o ubiquinol oxidase subunit II: cyoA (HEC60_23000); cytochrome o ubiquinol oxidase subunit I: cyoB (HEC60_22995).
meso-2,6-Diaminoheptanedioate <=> UDP-N-acetylmuramoyl-L-alanyl-gamma-D-glutamyl-meso-2,6-diaminopimelate. ATP + UDP-N-acetylmuramoyl-L-alanyl-D-glutamate + meso-2,6-Diaminoheptanedioate <=> ADP + Orthophosphate + UDP-N-acetylmuramoyl-L-alanyl-gamma-D-glutamyl-meso-2,6-diaminopimelate (R02788, EC 6.3.2.13). Catalysed by UDP-N-acetylmuramoyl-L-alanyl-D-glutamate--2,6-diaminopimelate ligase: murE (HEC60_21610).
UDP-N-acetylmuramoyl-L-alanyl-gamma-D-glutamyl-meso-2,6-diaminopimelate <=> UDP-N-acetylmuramoyl-L-alanyl-D-glutamyl-6-carboxy-L-lysyl-D-alanyl-D-alanine. ATP + UDP-N-acetylmuramoyl-L-alanyl-gamma-D-glutamyl-meso-2,6-diaminopimelate + D-Alanyl-D-alanine <=> ADP + Orthophosphate + UDP-N-acetylmuramoyl-L-alanyl-D-glutamyl-6-carboxy-L-lysyl-D-alanyl-D-alanine (R04617, EC 6.3.2.10). Catalysed by UDP-N-acetylmuramoyl-tripeptide--D-alanyl-D-alanine ligase: murF (HEC60_21615).
UDP-N-acetylmuramoyl-L-alanyl-D-glutamyl-6-carboxy-L-lysyl-D-alanyl-D-alanine <=> Undecaprenyl-diphospho-N-acetylmuramoyl-L-alanyl-D-glutamyl-meso-2,6-diaminopimeloyl-D-alanyl-D-alanine. UDP-N-acetylmuramoyl-L-alanyl-D-glutamyl-6-carboxy-L-lysyl-D-alanyl-D-alanine + di-trans,poly-cis-Undecaprenyl phosphate <=> UMP + Undecaprenyl-diphospho-N-acetylmuramoyl-L-alanyl-D-glutamyl-meso-2,6-diaminopimeloyl-D-alanyl-D-alanine (R05630, EC 2.7.8.13). Catalysed by phospho-N-acetylmuramoyl-pentapeptide-transferase: mraY (HEC60_21620).
Undecaprenyl-diphospho-N-acetylmuramoyl-L-alanyl-D-glutamyl-meso-2,6-diaminopimeloyl-D-alanyl-D-alanine <=> Undecaprenyl-diphospho-N-acetylmuramoyl-(N-acetylglucosamine)-L-alanyl-D-glutamyl-meso-2,6-diaminopimeloyl-D-alanyl-D-alanine. Undecaprenyl-diphospho-N-acetylmuramoyl-L-alanyl-D-glutamyl-meso-2,6-diaminopimeloyl-D-alanyl-D-alanine + UDP-N-acetyl-alpha-D-glucosamine <=> Undecaprenyl-diphospho-N-acetylmuramoyl-(N-acetylglucosamine)-L-alanyl-D-glutamyl-meso-2,6-diaminopimeloyl-D-alanyl-D-alanine + UDP (R05032, EC 2.4.1.227). Catalysed by UDP-N-acetylglucosamine--N-acetylmuramyl-(pentapeptide) pyrophosphoryl-undecaprenol N-acetylglucosamine transferase: murG (HEC60_21635).
UDP-glucose <=> D-Glucose 1-phosphate. UDP-glucose + H2O <=> UMP + D-Glucose 1-phosphate (R00287, EC 3.6.1.9). Catalysed by nucleoside triphosphate diphosphatase: mazG.
Sucrose <=> D-Glucose + D-Fructose. Sucrose + H2O <=> D-Fructose + D-Glucose (R00801, EC 3.2.1.20, 3.2.1.26). Catalysed by alpha-glucosidase: HEC60_01215, malZ (HEC60_22820); beta-fructofuranosidase: HEC60_22430, HEC60_22440.
alpha,alpha-Trehalose <=> D-Glucose. alpha,alpha-Trehalose + H2O <=> 2 D-Glucose (R00010, EC 3.2.1.28). Catalysed by alpha,alpha-trehalase: HEC60_07770, treF (HEC60_16875).
alpha,alpha'-Trehalose 6-phosphate <=> D-Glucose. H2O + alpha,alpha'-Trehalose 6-phosphate <=> D-Glucose + D-Glucose 6-phosphate (R00837, EC 3.2.1.93). Catalysed by trehalose-6-phosphate hydrolase: treC (HEC60_20230).
UDP-glucose <=> Cellulose. UDP-glucose + Cellulose <=> UDP + Cellulose (R02889, EC 2.4.1.12). Catalysed by cellulose synthase (UDP-forming): bcsA (HEC60_16950).
Cellobiose <=> D-Glucose. Cellobiose + H2O <=> 2 D-Glucose (R00306, EC 3.2.1.21). Catalysed by beta-glucosidase: HEC60_04655, bglX.
Cellodextrin <=> Cellobiose. Cellodextrin + (n-2) H2O <=> (n-2) D-Glucose + Cellobiose (R02887, EC 3.2.1.21). Catalysed by beta-glucosidase: HEC60_04655, bglX.
beta-D-Glucoside <=> D-Glucose. beta-D-Glucoside + H2O <=> D-Glucose + ROH (R03527, EC 3.2.1.21). Catalysed by beta-glucosidase: HEC60_04655, bglX.
L-Gulonate <=> D-Fructuronate. L-Gulonate + NAD+ <=> D-Fructuronate + NADH + H+ (R10848, EC 1.1.1.380). Catalysed by L-gulonate 5-dehydrogenase: HEC60_05855.
L-Xylulose <=> L-Xylulose 1-phosphate. ATP + L-Xylulose <=> ADP + L-Xylulose 1-phosphate (R01902, EC 2.7.1.5). Catalysed by rhamnulokinase: rhaB (HEC60_18295).
L-Xylulose 1-phosphate <=> Glycolaldehyde. L-Xylulose 1-phosphate <=> Glycerone phosphate + Glycolaldehyde (R01785, EC 4.1.2.19). Catalysed by rhamnulose-1-phosphate aldolase: rhaD (HEC60_18285).
L-Arabinose <=> L-Ribulose (R01761, EC 5.3.1.4). Catalysed by L-arabinose isomerase: araA (HEC60_21495).
O-Succinyl-L-homoserine <=> 2-Oxobutanoate. O-Succinyl-L-homoserine + H2O <=> 2-Oxobutanoate + Succinate + Ammonia (R00999, EC 2.5.1.48). Catalysed by cystathionine gamma-synthase: metB.
O-Succinyl-L-homoserine <=> L-Homocysteine. O-Succinyl-L-homoserine + Hydrogen sulfide <=> L-Homocysteine + Succinate (R01288, EC 2.5.1.48). Catalysed by cystathionine gamma-synthase: metB.
Indolepyruvate <=> Indole-3-acetaldehyde. Indolepyruvate <=> Indole-3-acetaldehyde + CO2 (R01974, EC 4.1.1.74). Catalysed by indolepyruvate decarboxylase: HEC60_11310.
Phenylacetyl-CoA <=> Phenylacetic acid. Phenylacetyl-CoA + H2O <=> Phenylacetic acid + CoA (R09840, EC 3.1.2.-). Catalysed by acyl-CoA thioesterase: paaI (HEC60_05180).
3,4-Dihydroxyphenylacetaldehyde <=> 3,4-Dihydroxyphenylacetate. 3,4-Dihydroxyphenylacetaldehyde + NAD+ + H2O <=> 3,4-Dihydroxyphenylacetate + NADH + H+ (R03300, EC 1.2.1.39). Catalysed by phenylacetaldehyde dehydrogenase: HEC60_05095.
3-Hydroxyanthranilate <=> Cinnavalininate. 2 3-Hydroxyanthranilate + 4 Oxygen <=> Cinnavalininate + 2 Superoxide + 2 Hydrogen peroxide + 2 H+ (R02670, EC 1.11.1.21). Catalysed by catalase-peroxidase: katG.
Nicotinate D-ribonucleotide <=> Nicotinate. Nicotinate D-ribonucleotide + Diphosphate + ADP + Orthophosphate <=> Nicotinate + 5-Phospho-alpha-D-ribose 1-diphosphate + ATP + H2O + H+ (R01724, EC 6.3.4.21). Catalysed by nicotinate phosphoribosyltransferase: pncB (HEC60_01825).
Nicotinate <=> Nicotinamide. Nicotinamide + H2O <=> Nicotinate + Ammonia (R01268, EC 3.5.1.19). Catalysed by nicotinamidase/pyrazinamidase: pncA (HEC60_04075).
Nicotinate D-ribonucleotide <=> Deamino-NAD+. Deamino-NAD+ + H2O <=> AMP + Nicotinate D-ribonucleotide (R03004, EC 3.6.1.22, 3.6.1.9). Catalysed by NAD+ diphosphatase: nudC (HEC60_19130); nucleoside triphosphate diphosphatase: mazG.
Nicotinate D-ribonucleotide <=> Nicotinate D-ribonucleoside. Nicotinate D-ribonucleotide + H2O <=> Nicotinate D-ribonucleoside + Orthophosphate (R03346, EC 3.1.3.5). Catalysed by 5'-nucleotidase: nagD; 5'/3'-nucleotidase: surE; 5'-nucleotidase / UDP-sugar diphosphatase: HEC60_23430.
Nicotinate D-ribonucleoside <=> Nicotinate. Nicotinate D-ribonucleoside + Orthophosphate <=> Nicotinate + alpha-D-Ribose 1-phosphate + H+ (R02295, EC 2.4.2.1). Catalysed by purine-nucleoside phosphorylase: xapA; purine-nucleoside phosphorylase: deoD.
NAD+ <=> NADP+. ATP + NAD+ <=> ADP + NADP+ (R00104, EC 2.7.1.23). Catalysed by NAD+ kinase: nadK (HEC60_12595).
NAD+ <=> NADP+. NADPH + NAD+ <=> NADP+ + NADH (R00112, EC 1.6.1.1). Catalysed by NAD(P) transhydrogenase: sthA (HEC60_17565).
NAD+ <=> Nicotinamide. NAD+ + Histone N6-acetyl-L-lysine + H2O <=> Nicotinamide + Histone-L-lysine + O-Acetyl-ADP-ribose + H+ (R10633, EC 2.3.1.286). Catalysed by NAD-dependent protein deacetylase/lipoamidase: cobB (HEC60_02925).
NAD+ <=> Nicotinamide. NAD+ + Protein N6-acetyl-L-lysine + H2O <=> Nicotinamide + Protein lysine + O-Acetyl-ADP-ribose + H+ (R10634, EC 2.3.1.286). Catalysed by NAD-dependent protein deacetylase/lipoamidase: cobB.
NAD+ <=> NADP+. NADPH + NAD+ + H+ <=> NADP+ + NADH + H+ (R13176, EC 7.1.1.1). Catalysed by proton-translocating NAD(P)+ transhydrogenase subunit alpha: pntA (HEC60_06300); proton-translocating NAD(P)+ transhydrogenase subunit beta: pntB (HEC60_06295).
dGDP <=> dGTP. dGTP + Pyruvate <=> dGDP + Phosphoenolpyruvate (R01858, EC 2.7.1.40). Catalysed by pyruvate kinase: pykF, pyk.
dGDP <=> dGMP. ATP + dGMP <=> ADP + dGDP (R02090, EC 2.7.4.8). Catalysed by guanylate kinase: gmk.
dCDP <=> dCMP. ATP + dCMP <=> ADP + dCDP (R01665, EC 2.7.4.25). Catalysed by CMP/dCMP kinase: cmk.
L-Alanine <=> Pyruvate. L-Alanine + NAD+ + H2O <=> Pyruvate + Ammonia + NADH + H+ (R00396, EC 1.4.1.1). Catalysed by alanine dehydrogenase: ald (HEC60_09210).
L-Alanine <=> D-Alanine (R00401, EC 5.1.1.1). Catalysed by alanine racemase: dadX (HEC60_04415), alr (HEC60_19390).
Formate <=> CO2. Formate + NAD+ <=> H+ + CO2 + NADH (R00519, EC 1.17.1.9). Catalysed by formate dehydrogenase major subunit: fdnG (HEC60_18245); formate dehydrogenase iron-sulfur subunit: fdxH (HEC60_18240); formate dehydrogenase subunit gamma: fdoI (HEC60_18235).
L-Citrulline <=> L-Arginine. L-Arginine + H2O <=> L-Citrulline + Ammonia (R00552, EC 3.5.3.6). Catalysed by arginine deiminase: arcA (HEC60_20295).
L-Arginine <=> D-Arginine (R00567, EC 5.1.1.10). Catalysed by amino-acid racemase: HEC60_13805.
Indole <=> L-Tryptophan. L-Tryptophan + H2O <=> Indole + Pyruvate + Ammonia (R00673, EC 4.1.99.1). Catalysed by tryptophanase: tnaA (HEC60_03830).
Indole <=> L-Tryptophan. L-Serine + Indole <=> L-Tryptophan + H2O (R00674, EC 4.2.1.20). Catalysed by tryptophan synthase alpha chain: trpA; tryptophan synthase beta chain: trpB.
Pyridoxal phosphate <=> Pyridoxamine phosphate. Pyridoxamine phosphate + H2O + Oxygen <=> Pyridoxal phosphate + Ammonia + Hydrogen peroxide (R00277, EC 1.4.3.5). Catalysed by pyridoxamine 5'-phosphate oxidase: pdxH.
Pyridoxamine phosphate <=> Pyridoxamine. ATP + Pyridoxamine <=> ADP + Pyridoxamine phosphate (R02493, EC 2.7.1.35). Catalysed by pyridoxine kinase: pdxY, pdxK.
D-Glucono-1,5-lactone <=> D-Glucose. D-Glucose + Ubiquinone <=> D-Glucono-1,5-lactone + Ubiquinol (R06620, EC 1.1.5.2). Catalysed by quinoprotein glucose dehydrogenase: HEC60_21815.
D-Gluconic acid <=> 6-Phospho-D-gluconate. ATP + D-Gluconic acid <=> ADP + 6-Phospho-D-gluconate (R01737, EC 2.7.1.12). Catalysed by gluconokinase: gntK (HEC60_16555).
2-Dehydro-3-deoxy-D-gluconate <=> (4S)-4,6-Dihydroxy-2,5-dioxohexanoate. 2-Dehydro-3-deoxy-D-gluconate + NAD+ <=> (4S)-4,6-Dihydroxy-2,5-dioxohexanoate + NADH + H+ (R01542, EC 1.1.1.127). Catalysed by 2-dehydro-3-deoxy-D-gluconate 5-dehydrogenase: kduD (HEC60_13815).
O-Phospho-L-serine <=> L-Cysteine. O-Phospho-L-serine + Hydrogen sulfide <=> L-Cysteine + Orthophosphate (R07274, EC 2.5.1.47). Catalysed by cysteine synthase: HEC60_23085.
Thiamine <=> Thiamin monophosphate. ATP + Thiamine <=> ADP + Thiamin monophosphate (R02134, EC 2.7.1.89). Catalysed by thiamine kinase: thiK (HEC60_02855).
Thymine <=> Thymidine. Thymidine + Orthophosphate <=> Thymine + 2-Deoxy-D-ribose 1-phosphate (R01570, EC 2.4.2.2, 2.4.2.4). Catalysed by thymidine phosphorylase: deoA (HEC60_21140); purine/pyrimidine-nucleoside phosphorylase: ppnP.
